A KEGG organism pathway
Organism: Pantoea sp. X85 (Prokaryotes > Bacteria > Enterobacteria > Pantoea)
Projected from a reference pathway through KEGG orthologs, so not all of it need apply to this organism.
Only part of this genome's gene assignments is listed here.

## Reaction sequence 1
(1) L-Aspartate => Iminoaspartate. L-Aspartate + Oxygen <=> Iminoaspartate + Hydrogen peroxide (R00481, EC 1.4.3.16). Catalysed by L-aspartate oxidase: nadB (P6287_14610).
(2) Iminoaspartate => Quinolinate. Quinolinate + 2 H2O + Orthophosphate <=> Iminoaspartate + Glycerone phosphate (R04292, EC 2.5.1.72). Catalysed by quinolinate synthase: nadA (P6287_05980).
(3) Quinolinate => Nicotinate D-ribonucleotide. Nicotinate D-ribonucleotide + Diphosphate + CO2 <=> Quinolinate + 5-Phospho-alpha-D-ribose 1-diphosphate (R03348, EC 2.4.2.19). Catalysed by nicotinate-nucleotide pyrophosphorylase (carboxylating): nadC (P6287_03635).
(4) Nicotinate D-ribonucleotide <=> Deamino-NAD+. ATP + Nicotinate D-ribonucleotide <=> Diphosphate + Deamino-NAD+ (R03005, EC 2.7.7.1, 2.7.7.18). Catalysed by nicotinate-nucleotide adenylyltransferase: nadD (P6287_05615); HTH-type transcriptional regulator, transcriptional repressor of NAD biosynthesis genes: nadR (P6287_03150).
(5) Deamino-NAD+ => NAD+. ATP + Deamino-NAD+ + Ammonia <=> AMP + Diphosphate + NAD+ (R00189, EC 6.3.1.5). Catalysed by NAD+ synthase: nadE (P6287_08365).

## Further reactions
  Nicotinate D-ribonucleotide <=> Nicotinate. Nicotinate D-ribonucleotide + Diphosphate + ADP + Orthophosphate <=> Nicotinate + 5-Phospho-alpha-D-ribose 1-diphosphate + ATP + H2O + H+ (R01724, EC 6.3.4.21). Catalysed by nicotinate phosphoribosyltransferase: pncB (P6287_06935).
  Nicotinate D-ribonucleotide => Nicotinate D-ribonucleoside. Nicotinate D-ribonucleotide + H2O <=> Nicotinate D-ribonucleoside + Orthophosphate (R03346, EC 3.1.3.5). Catalysed by 5'/3'-nucleotidase: surE (P6287_15170); 5'-nucleotidase / UDP-sugar diphosphatase: ushA (P6287_05170).
  Nicotinate D-ribonucleoside <=> Nicotinate. Nicotinate D-ribonucleoside + Orthophosphate <=> Nicotinate + alpha-D-Ribose 1-phosphate + H+ (R02295, EC 2.4.2.1). Catalysed by purine-nucleoside phosphorylase: deoD (P6287_16250).
  Deamino-NAD+ => Nicotinate D-ribonucleotide. Deamino-NAD+ + H2O <=> AMP + Nicotinate D-ribonucleotide (R03004, EC 3.6.1.22, 3.6.1.9). Catalysed by NAD+ diphosphatase: nudC (P6287_01195); nucleoside triphosphate diphosphatase: mazG (P6287_15265).
  Nicotinamide => Nicotinate. Nicotinamide + H2O <=> Nicotinate + Ammonia (R01268, EC 3.5.1.19). Catalysed by nicotinamidase/pyrazinamidase: pncA (P6287_10530).
  NAD+ => Nicotinamide D-ribonucleotide. NAD+ + H2O <=> AMP + Nicotinamide D-ribonucleotide (R00103, EC 3.6.1.22, 3.6.1.9). Catalysed by NAD+ diphosphatase: nudC; nucleoside triphosphate diphosphatase: mazG.
  Nicotinamide D-ribonucleotide <=> NAD+. ATP + Nicotinamide D-ribonucleotide <=> Diphosphate + NAD+ (R00137, EC 2.7.7.1, 2.7.7.18). Catalysed by nicotinate-nucleotide adenylyltransferase: nadD; HTH-type transcriptional regulator, transcriptional repressor of NAD biosynthesis genes: nadR.
  NAD+ => NADP+. ATP + NAD+ <=> ADP + NADP+ (R00104, EC 2.7.1.23). Catalysed by NAD+ kinase: nadK (P6287_14640).
  NAD+ <=> NADP+. NADPH + NAD+ <=> NADP+ + NADH (R00112, EC 1.6.1.1). Catalysed by NAD(P) transhydrogenase: sthA (P6287_18690).
  NAD+ => Nicotinamide. NAD+ + Histone N6-acetyl-L-lysine + H2O <=> Nicotinamide + Histone-L-lysine + O-Acetyl-ADP-ribose + H+ (R10633, EC 2.3.1.286). Catalysed by NAD-dependent protein deacetylase/lipoamidase: cobB (P6287_07740).
  NAD+ => Nicotinamide. NAD+ + Protein N6-acetyl-L-lysine + H2O <=> Nicotinamide + Protein lysine + O-Acetyl-ADP-ribose + H+ (R10634, EC 2.3.1.286). Catalysed by NAD-dependent protein deacetylase/lipoamidase: cobB.
  NAD+ <=> NADP+. NADPH + NAD+ + H+ <=> NADP+ + NADH + H+ (R13176, EC 7.1.1.1). Catalysed by proton-translocating NAD(P)+ transhydrogenase subunit beta: pntB (P6287_09935).
  Nicotinamide D-ribonucleotide => Nicotinate D-ribonucleotide. Nicotinamide D-ribonucleotide + H2O <=> Nicotinate D-ribonucleotide + Ammonia (R02322, EC 3.5.1.42). Catalysed by nicotinamide-nucleotide amidase: pncC (P6287_15115).
  Nicotinamide D-ribonucleotide => Nicotinamide-beta-riboside. Nicotinamide D-ribonucleotide + H2O <=> Nicotinamide-beta-riboside + Orthophosphate (R02323, EC 3.1.3.5). Catalysed by 5'/3'-nucleotidase: surE; 5'-nucleotidase / UDP-sugar diphosphatase: ushA.
  Nicotinamide-beta-riboside <=> Nicotinamide. Nicotinamide-beta-riboside + Orthophosphate <=> Nicotinamide + alpha-D-Ribose 1-phosphate (R02294, EC 2.4.2.1). Catalysed by purine-nucleoside phosphorylase: deoD.
  Nicotinamide-beta-riboside => Nicotinamide D-ribonucleotide. ATP + Nicotinamide-beta-riboside <=> ADP + Nicotinamide D-ribonucleotide (R02324, EC 2.7.1.22). Catalysed by HTH-type transcriptional regulator, transcriptional repressor of NAD biosynthesis genes: nadR.

Name of this pathway: Nicotinate and nicotinamide metabolism - Pantoea sp. X85
KEGG pathway pane00760
Class: Metabolism > Metabolism of cofactors and vitamins

## Modules complete in this genome
  NAD biosynthesis, aspartate => quinolinate => NAD (M00115)
